Vitamin B12 metabolism in Salmonella enterica subsp enterica serovar Enteritidis str 648901 16 16
Subsystem of AGORA2 Salmonella enterica subsp enterica serovar Enteritidis str 648901 16 16, a genome-scale metabolic model of Salmonella enterica subsp enterica serovar Enteritidis str 648901 16 16, version 2.01. It holds 36 reactions and 30 genes.

- ATP + Cobinamide + H+ <=> Adenosyl cobinamide + triphosphate(5-) in the cytosol. Cobinamide adenyltransferase (EC 2.5.1.17), encoded by SEEE1616_RS33600.
- Adenosyl cobinamide + ATP => Adenosyl cobinamide phosphate + ADP + H+ in the cytosol. Adenosyl cobinamide kinase (EC 2.7.1.156), encoded by SEEE1616_RS32975 or (WP_000951810.1 or SEEE1616_RS40630).
- Adenosyl cobinamide phosphate + GTP + H+ => Adenosine-GDP-cobinamide + Diphosphate in the cytosol. Adenosyl cobinamide phosphate guanyltransferase (EC 2.7.1.156), encoded by 984234.3.1623_35.peg.
- Adenosine-GDP-cobinamide + N1-(alpha-D-ribosyl)-5,6-dimethylbenzimidazole => Adenosylcobalamin + GMP + H+ in the cytosol. Adenosylcobalamin 5-phosphate synthase (EC 3.1.3.73), encoded by 984234.3.1622_37.peg.
- Adenosyl cobinamide + GTP => Adenosyl cobinamide phosphate + GDP + H+ in the cytosol. Adenosyl cobinamide kinase (GTP) (EC 2.7.1.156), encoded by SEEE1616_RS32975 or (WP_000951810.1 or SEEE1616_RS40630).
- 2 Cob(I)alamin + H+ + NAD+ <=> 2 Cob(II)alamin + NADH in the cytosol. NADH cobIIalamin oxidoreductase (EC 1.16.1.4), encoded by SEEE1616_RS33145.
- S-Adenosyl-L-methionine + cobalt-precorrin 3 => S-Adenosyl-L-homocysteine + cobalt-precorrin 4 in the cytosol. precorrin-3B C17-methyltransferase (EC 2.1.1.131), encoded by 984234.3.1632_9.peg or 984234.3.1633_9.peg.
- S-Adenosyl-L-methionine + Precorrin 1 <=> S-Adenosyl-L-homocysteine + dihydrosirohydrochlorin in the cytosol. S adenosyl L methionine precorrin 1 C methyltransferase, encoded by SEEE1616_RS29745.
- S-Adenosyl-L-methionine + Uroporphyrinogen III <=> S-Adenosyl-L-homocysteine + H+ + Precorrin 1 in the cytosol. S adenosyl L methionine uroporphyrinogen III C methyltransferase, encoded by SEEE1616_RS29745.
- S-Adenosyl-L-methionine + dihydrosirohydrochlorin => S-Adenosyl-L-homocysteine + H+ + Precorrin 3 A in the cytosol. precorrin-2 C20-methyltransferase (EC 2.1.1.130), encoded by 984234.3.1629.peg.
- dihydrosirohydrochlorin + NAD+ => H+ + NADH + sirohydrochlorin in the cytosol. sirohydrochlorin dehydrogenase (NAD) (EC 1.3.1.76, 2.1.1.107), encoded by 984234.3.916_1_2.peg or 984234.3.916_1_2.peg.
- Co2+ + sirohydrochlorin => cobalt-precorrin 2 + H+ in the cytosol. sirohydrochlorin cobaltochelatase, irreversible (EC 4.99.1.3), encoded by 984234.3.1630_3.peg.
- Fe2+ + sirohydrochlorin => 3 H+ + Siroheme in the cytosol. sirohydrochlorin ferrochelatase (EC 2.1.1.107, 1.3.1.76, 4.99.1.4), encoded by SEEE1616_RS29745 or SEEE1616_RS33010.
- S-Adenosyl-L-methionine + cobalt-precorrin 4 => S-Adenosyl-L-homocysteine + cobalt-precorrin 5 + H+ in the cytosol. precorrin-4 C11-methyltransferase (EC 2.1.1.133), no gene assigned.
- S-Adenosyl-L-methionine + cobalt-precorrin 5 + H2O => Acetaldehyde + S-Adenosyl-L-homocysteine + cobalt-precorrin 6 + H+ in the cytosol. precorrin-5 C1-methyltransferase (EC 2.1.1.-), no gene assigned.
- cobalt-precorrin 6 + H+ + NADPH => cobalt-dihydro-precorrin 6 + NADP+ in the cytosol. precorrin-6A reductase (EC 1.3.1.54), encoded by 984234.3.1631_15.peg.
- 2 S-Adenosyl-L-methionine + cobalt-dihydro-precorrin 6 => 2 S-Adenosyl-L-homocysteine + CO2 + cobalt-precorrin 8 + H+ in the cytosol. precorrin-6Y C5,15-methyltransferase (decarboxylating) (EC 2.1.1.132), encoded by 984234.3.1636_21.peg.
- cobalt-precorrin 8 <=> Cobyrinate in the cytosol. precorrin-8X methylmutase (EC 5.4.1.2), encoded by 984234.3.1638_24.peg.
- 2 ATP + Cobyrinate + 2 L-glutamine + H2O => 2 ADP + Cob(II)yrinate a,c diamide + 2 L-glutamate + H+ + Diphosphate in the cytosol. Cob(II)yrinate a,c-diamide synthase (glutamine-hydrolysing) (EC 6.3.1.-), encoded by 984234.3.1640_27.peg.
- 2 Cob(II)yrinate a,c diamide + NADH => 2 Cob(I)yrinate a,c diamide + H+ + NAD+ in the cytosol. cob(II)yrinic acid a,c-diamide reductase (EC 1.16.8.1), no gene assigned.
- ATP + Cob(I)yrinate a,c diamide + H+ => Adenosyl cobyrinate diamide + triphosphate(5-) in the cytosol. cob(I)yrinic acid a,c-diamide adenosyltransferase (EC 2.5.1.17), encoded by 984234.3.1656_31.peg or 984234.3.1755_31.peg.
- Adenosyl cobyrinate diamide + 4 ATP + 4 L-glutamine + 4 H2O => adenosyl-cobyric acid + 4 ADP + 4 L-glutamate + 4 H+ + 4 phosphate in the cytosol. adenosylcobyric acid synthase (glutamine-hydrolysing) (EC 6.3.5.10), encoded by 984234.3.1624.peg.
- adenosyl-cobyric acid + 1-Aminopropan-2-ol + ATP => Adenosyl cobinamide + ADP + H+ + phosphate in the cytosol. adenosylcobinamide-phosphate synthase (EC 6.3.1.10), encoded by 984234.3.103.peg or 984234.3.1623_35.peg.
- adenosyl-cobyric acid + D-1-Aminopropan-2-ol O-phosphate + ATP => Adenosyl cobinamide phosphate + ADP + H+ + phosphate in the cytosol. adenosylcobinamide-phosphate synthase (EC 6.3.1.10), encoded by 984234.3.1639_33.peg.
- S-Adenosyl-L-methionine + Cobalt-precorrin-5b => S-Adenosyl-L-homocysteine + cobalt-precorrin 6 in the cytosol. Precorrin-5 C1-methyltransferase, step 2, encoded by 984234.3.1637_13.peg.
- 2 S-Adenosyl-L-methionine + Coproporphyrinogen III => 2 CO2 + 2 5-Deoxyadenosine + 2 L-methionine + Protoporphyrinogen IX in the cytosol. Oxygen Independent coproporphyrinogen-III oxidase (EC 1.3.99.22), encoded by SEEE1616_RS33665.
- 3 Fumarate + Protoporphyrinogen IX => Protoporphyrin + 3 Succinate in the cytosol. protoporphyrinogen oxidase (anaerobic) (EC 1.3.3.4), encoded by SEEE1616_RS33910.
- ATP + L-threonine => ADP + H+ + L-Threonine O-3-phosphate in the cytosol. L threonine kinase (EC 2.7.1.177), no gene assigned.
- H+ + L-Threonine O-3-phosphate => D-1-Aminopropan-2-ol O-phosphate + CO2 in the cytosol. threonine-phosphate decarboxylase (EC 4.1.1.81), encoded by 984234.3.4049.peg.
- S-Adenosyl-L-methionine + Precorrin 3B => S-Adenosyl-L-homocysteine + 3 H+ + Precorrin 4 in the cytosol. precorrin-3B C17-methyltransferase (EC 2.1.1.131), encoded by 984234.3.1632_9.peg or 984234.3.1633_9.peg.
- S-Adenosyl-L-methionine + Precorrin 4 => S-Adenosyl-L-homocysteine + H+ + Precorrin 5 in the cytosol. precorrin-4 C11-methyltransferase (EC 2.1.1.133), encoded by 984234.3.1634.peg.
- H+ + NADPH + Precorrin 6A => NADP+ + Precorrin 6B in the cytosol. precorrin-6A reductase (EC 1.3.1.54), encoded by 984234.3.1631_15.peg.
- 2 S-Adenosyl-L-methionine + Precorrin 6B => 2 S-Adenosyl-L-homocysteine + CO2 + 2 H+ + Precorrin 8 in the cytosol. precorrin-6Y C5,15-methyltransferase (decarboxylating) (EC 2.1.1.132), encoded by 984234.3.1635_17.peg.
- H+ + Precorrin 8 => Hydrogenobyrinate in the cytosol. precorrin-8X methylmutase (EC 5.4.1.2), encoded by 984234.3.1638_24.peg.
- 2 ATP + 2 L-glutamine + H2O + Hydrogenobyrinate => 2 ADP + 2 L-glutamate + H+ + Hydrogenobyrinate a,c diamide + Diphosphate in the cytosol. Hydrogenobyrinate  <=> Hydrogenobyrinate a,c diamide (EC 6.3.5.9, 6.3.5.11), encoded by 984234.3.1640_27.peg.
- N1-(5-Phospho-alpha-D-ribosyl)-5,6-dimethylbenzimidazole + H2O => phosphate + N1-(alpha-D-ribosyl)-5,6-dimethylbenzimidazole in the cytosol. alpha-ribazole 5-phosphate phosphatase (EC 3.1.3.-), encoded by SEEE1616_RS43920.